Lysine biosynthesis - Edwardsiella sp. EA181011
KEGG pathway edw00300
Organism: Edwardsiella sp. EA181011 (Prokaryotes > Bacteria > Enterobacteria > Edwardsiella)
The steps and any description are KEGG's general ones. This genome's genes are matched to them by orthology.
Only part of this genome's gene assignments is listed here.
Class: Metabolism > Amino acid metabolism

## Lysine biosynthesis, succinyl-DAP pathway, aspartate => lysine (module M00016, complete in this genome)
1. L-Aspartate => 4-Phospho-L-aspartate. ATP + L-Aspartate <=> ADP + 4-Phospho-L-aspartate (R00480, EC 2.7.2.4). Catalysed by aspartate kinase: QY76_01800; bifunctional aspartokinase / homoserine dehydrogenase 2: metL (QY76_03440).
2. 4-Phospho-L-aspartate => L-Aspartate 4-semialdehyde. L-Aspartate 4-semialdehyde + Orthophosphate + NADP+ <=> 4-Phospho-L-aspartate + NADPH + H+ (R02291, EC 1.2.1.11). Catalysed by aspartate-semialdehyde dehydrogenase: QY76_03760.
3. L-Aspartate 4-semialdehyde => (2S,4S)-4-Hydroxy-2,3,4,5-tetrahydrodipicolinate. L-Aspartate 4-semialdehyde + Pyruvate <=> (2S,4S)-4-Hydroxy-2,3,4,5-tetrahydrodipicolinate + H2O (R10147, EC 4.3.3.7). Catalysed by 4-hydroxy-tetrahydrodipicolinate synthase: QY76_11960, QY76_14765.
4. (2S,4S)-4-Hydroxy-2,3,4,5-tetrahydrodipicolinate => 2,3,4,5-Tetrahydrodipicolinate. 2,3,4,5-Tetrahydrodipicolinate + NAD+ + H2O <=> (2S,4S)-4-Hydroxy-2,3,4,5-tetrahydrodipicolinate + NADH + H+ (R04198, EC 1.17.1.8). Catalysed by 4-hydroxy-tetrahydrodipicolinate reductase: QY76_17320. Alternatively: 2,3,4,5-Tetrahydrodipicolinate + NADP+ + H2O <=> (2S,4S)-4-Hydroxy-2,3,4,5-tetrahydrodipicolinate + NADPH + H+ (R04199, EC 1.17.1.8). Catalysed by 4-hydroxy-tetrahydrodipicolinate reductase: QY76_17320.
5. 2,3,4,5-Tetrahydrodipicolinate => N-Succinyl-2-L-amino-6-oxoheptanedioate. Succinyl-CoA + 2,3,4,5-Tetrahydrodipicolinate + H2O <=> CoA + N-Succinyl-2-L-amino-6-oxoheptanedioate (R04365, EC 2.3.1.117). Catalysed by 2,3,4,5-tetrahydropyridine-2,6-dicarboxylate N-succinyltransferase: dapD (QY76_16655).
6. N-Succinyl-2-L-amino-6-oxoheptanedioate <=> N-Succinyl-LL-2,6-diaminoheptanedioate. N-Succinyl-LL-2,6-diaminoheptanedioate + 2-Oxoglutarate <=> N-Succinyl-2-L-amino-6-oxoheptanedioate + L-Glutamate (R04475, EC 2.6.1.17). Catalysed by acetylornithine/N-succinyldiaminopimelate aminotransferase: argD (QY76_04235).
7. N-Succinyl-LL-2,6-diaminoheptanedioate => LL-2,6-Diaminoheptanedioate. N-Succinyl-LL-2,6-diaminoheptanedioate + H2O <=> Succinate + LL-2,6-Diaminoheptanedioate (R02734, EC 3.5.1.18). Catalysed by succinyl-diaminopimelate desuccinylase: QY76_14725.
8. LL-2,6-Diaminoheptanedioate <=> meso-2,6-Diaminoheptanedioate (R02735, EC 5.1.1.7). Catalysed by diaminopimelate epimerase: dapF (QY76_02230).
9. meso-2,6-Diaminoheptanedioate => L-Lysine. meso-2,6-Diaminoheptanedioate <=> L-Lysine + CO2 (R00451, EC 4.1.1.20). Catalysed by diaminopimelate decarboxylase: QY76_10405.

## Further reactions
meso-2,6-Diaminoheptanedioate => UDP-N-acetylmuramoyl-L-alanyl-gamma-D-glutamyl-meso-2,6-diaminopimelate. ATP + UDP-N-acetylmuramoyl-L-alanyl-D-glutamate + meso-2,6-Diaminoheptanedioate <=> ADP + Orthophosphate + UDP-N-acetylmuramoyl-L-alanyl-gamma-D-glutamyl-meso-2,6-diaminopimelate (R02788, EC 6.3.2.13). Catalysed by UDP-N-acetylmuramoyl-L-alanyl-D-glutamate--2,6-diaminopimelate ligase: murE (QY76_17125).
UDP-N-acetylmuramoyl-L-alanyl-gamma-D-glutamyl-meso-2,6-diaminopimelate => UDP-N-acetylmuramoyl-L-alanyl-D-glutamyl-6-carboxy-L-lysyl-D-alanyl-D-alanine. ATP + UDP-N-acetylmuramoyl-L-alanyl-gamma-D-glutamyl-meso-2,6-diaminopimelate + D-Alanyl-D-alanine <=> ADP + Orthophosphate + UDP-N-acetylmuramoyl-L-alanyl-D-glutamyl-6-carboxy-L-lysyl-D-alanyl-D-alanine (R04617, EC 6.3.2.10). Catalysed by UDP-N-acetylmuramoyl-tripeptide--D-alanyl-D-alanine ligase: murF (QY76_17120).
L-Homoserine <=> L-Aspartate 4-semialdehyde. L-Homoserine + NAD+ <=> L-Aspartate 4-semialdehyde + NADH + H+ (R01773, EC 1.1.1.3). Catalysed by bifunctional aspartokinase / homoserine dehydrogenase 2: metL.
L-Homoserine <=> L-Aspartate 4-semialdehyde. L-Homoserine + NADP+ <=> L-Aspartate 4-semialdehyde + NADPH + H+ (R01775, EC 1.1.1.3). Catalysed by bifunctional aspartokinase / homoserine dehydrogenase 2: metL.

## Modules complete in this genome
Lysine biosynthesis, succinyl-DAP pathway, aspartate => lysine (M00016)
